A KEGG organism pathway
Organism: Mus pahari (shrew mouse) (Eukaryotes > Animals > Mammals > Rodents) (part 7 of 15)
Projected from a reference pathway through KEGG orthologs, so not all of it need apply to this organism.

[Reaction sequence 101]
(2) Carbamoyl phosphate <=> N-Carbamoyl-L-aspartate. Carbamoyl phosphate + L-Aspartate <=> Orthophosphate + N-Carbamoyl-L-aspartate (R01397, EC 2.1.3.2). Catalysed by carbamoyl-phosphate synthase / aspartate carbamoyltransferase / dihydroorotase: Cad.
(3) N-Carbamoyl-L-aspartate <=> (S)-Dihydroorotate. (S)-Dihydroorotate + H2O <=> N-Carbamoyl-L-aspartate (R01993, EC 3.5.2.3). Catalysed by carbamoyl-phosphate synthase / aspartate carbamoyltransferase / dihydroorotase: Cad.
(4) (S)-Dihydroorotate <=> Orotate. (S)-Dihydroorotate + Quinone <=> Orotate + Hydroquinone (R01868, EC 1.3.5.2). Catalysed by dihydroorotate dehydrogenase: Dhodh (110337509).
(5) Orotate + 5-Phospho-alpha-D-ribose 1-diphosphate <=> Orotidine 5'-phosphate. Orotidine 5'-phosphate + Diphosphate <=> Orotate + 5-Phospho-alpha-D-ribose 1-diphosphate (R01870, EC 2.4.2.10). Catalysed by uridine monophosphate synthetase: Umps (110329597).
(6) Orotidine 5'-phosphate <=> UMP. Orotidine 5'-phosphate <=> UMP + CO2 (R00965, EC 4.1.1.23). Catalysed by uridine monophosphate synthetase: Umps.

[Reaction sequence 102 (genes listed for only part of it)]
(1) Propanoyl-CoA <=> Propenoyl-CoA. Electron-transferring flavoprotein + Propanoyl-CoA <=> Reduced electron-transferring flavoprotein + Propenoyl-CoA (R04432, EC 1.3.8.1). Catalysed by butyryl-CoA dehydrogenase: Acads. Alternatively: Propanoyl-CoA + Oxygen <=> Propenoyl-CoA + Hydrogen peroxide (R12356, EC 1.3.3.6). Catalysed by acyl-CoA oxidase: Acox3, Acox1.
(2) Propenoyl-CoA <=> 3-Hydroxypropionyl-CoA. 3-Hydroxypropionyl-CoA <=> Propenoyl-CoA + H2O (R03045, EC 4.2.1.17). Catalysed by enoyl-CoA hydratase: Echs1; enoyl-CoA hydratase / 3-hydroxyacyl-CoA dehydrogenase / 3,2-trans-enoyl-CoA isomerase: Ehhadh; enoyl-CoA hydratase / long-chain 3-hydroxyacyl-CoA dehydrogenase: Hadha.
(3) 3-Hydroxypropionyl-CoA <=> 3-Hydroxypropanoate. 3-Hydroxypropanoate + CoA <=> 3-Hydroxypropionyl-CoA + H2O (R03158, EC 3.1.2.4). Catalysed by 3-hydroxyisobutyryl-CoA hydrolase: Hibch (110322173).
(4) 3-Hydroxypropanoate <=> 3-Oxopropanoate. Reaction R01608. No gene is listed for this step.
(5) 3-Oxopropanoate <=> Acetyl-CoA. 3-Oxopropanoate + CoA + NAD+ <=> Acetyl-CoA + CO2 + NADH + H+ (R00705, EC 1.2.1.18, 1.2.1.27). Catalysed by malonate-semialdehyde dehydrogenase (acetylating) / methylmalonate-semialdehyde dehydrogenase: Aldh6a1 (110324153). Alternatively: 3-Oxopropanoate + CoA + NADP+ <=> Acetyl-CoA + CO2 + NADPH + H+ (R00706, EC 1.2.1.18). Catalysed by malonate-semialdehyde dehydrogenase (acetylating) / methylmalonate-semialdehyde dehydrogenase: Aldh6a1.

[Reaction sequence 103 (genes listed for only part of it)]
(1) Xanthine <=> Urate. Reaction R02103 (Xdh), as in step 7 of reaction sequence 15. Alternatively: Reaction R02107 (Xdh), as in step 7 of reaction sequence 15.
(2) Urate <=> 5-Hydroxyisourate. Urate + Oxygen + H2O <=> 5-Hydroxyisourate + Hydrogen peroxide (R02106, EC 1.7.3.3). Catalysed by urate oxidase: 110320533.
(3) 5-Hydroxyisourate <=> 5-Hydroxy-2-oxo-4-ureido-2,5-dihydro-1H-imidazole-5-carboxylate. 5-Hydroxyisourate + H2O <=> 5-Hydroxy-2-oxo-4-ureido-2,5-dihydro-1H-imidazole-5-carboxylate (R06601, EC 3.5.2.17). Catalysed by 5-hydroxyisourate hydrolase: 110335631.
(4) 5-Hydroxy-2-oxo-4-ureido-2,5-dihydro-1H-imidazole-5-carboxylate <=> (S)-Allantoin. 5-Hydroxy-2-oxo-4-ureido-2,5-dihydro-1H-imidazole-5-carboxylate <=> (S)-Allantoin + CO2 (R06604, EC 4.1.1.97). Catalysed by 2-oxo-4-hydroxy-4-carboxy-5-ureidoimidazoline decarboxylase: Urad (110313218).
(5) (S)-Allantoin <=> Allantoate. Reaction R02425. No gene is listed for this step.
(6) Allantoate <=> Urea. Allantoate + H2O <=> (S)-Ureidoglycolate + Urea (R02422, EC 3.5.3.4). Catalysed by allantoicase: Allc (110324913).

[Reaction sequence 104 (genes listed for only part of it)]
(1) L-Glutamyl-tRNA(Glu) <=> (S)-4-Amino-5-oxopentanoate. Reaction R04109. No gene is listed for this step.
(2) (S)-4-Amino-5-oxopentanoate <=> 5-Aminolevulinate. Reaction R02272. No gene is listed for this step.
(3) 5-Aminolevulinate <=> Porphobilinogen. Reaction R00036 (Alad), as in step 2 of reaction sequence 20.
(4) Porphobilinogen <=> Hydroxymethylbilane. Reaction R00084 (Hmbs), as in step 3 of reaction sequence 20.
(5) Hydroxymethylbilane <=> Uroporphyrinogen III. Reaction R03165 (Uros), as in step 4 of reaction sequence 20.
(6) Uroporphyrinogen III <=> Coproporphyrinogen III. Reaction R03197 (Urod), as in step 5 of reaction sequence 20.
(7) Coproporphyrinogen III <=> Coproporphyrin III. Coproporphyrinogen III + 3 Oxygen <=> Coproporphyrin III + 3 Hydrogen peroxide (R04178, EC 1.3.3.15). Catalysed by protoporphyrinogen/coproporphyrinogen III oxidase: Ppox.
(8) Coproporphyrin III <=> Fe-coproporphyrin III. Fe-coproporphyrin III + 2 H+ <=> Coproporphyrin III + Fe2+ (R11329, EC 4.99.1.9). Catalysed by protoporphyrin/coproporphyrin ferrochelatase: Fech.
(9) Fe-coproporphyrin III <=> Heme. Reaction R11522. No gene is listed for this step.

[Reaction sequence 105 (genes listed for only part of it)]
(1) L-Aspartate <=> Iminoaspartate. L-Aspartate + NAD+ <=> Iminoaspartate + NADH + H+ (R07410, EC 1.4.1.21). Catalysed by aspartate dehydrogenase: Aspdh (110334327). Alternatively: L-Aspartate + NADP+ <=> Iminoaspartate + NADPH + H+ (R07407, EC 1.4.1.21). Catalysed by aspartate dehydrogenase: Aspdh.
(2) Iminoaspartate <=> Quinolinate. Reaction R04292. No gene is listed for this step.
(3) Quinolinate <=> Nicotinate D-ribonucleotide. Reaction R03348 (Qprt), as in step 7 of reaction sequence 22.
(4) Nicotinate D-ribonucleotide <=> Deamino-NAD+. Reaction R03005 (Nmnat2, Nmnat1, Nmnat3), as in step 8 of reaction sequence 22.
(5) Deamino-NAD+ <=> NAD+. Reaction R00257 (Nadsyn1), as in step 9 of reaction sequence 22.

[Reaction sequence 106]
(1) L-Arginine <=> Agmatine. L-Arginine <=> Agmatine + CO2 (R00566, EC 4.1.1.19). Catalysed by arginine decarboxylase: Azin2 (110323207).
(2) Agmatine <=> Putrescine. Agmatine + H2O <=> Putrescine + Urea (R01157, EC 3.5.3.11). Catalysed by agmatinase: Agmat (110323723).
(3) New starting compound: S-Adenosyl-L-methionine <=> S-Adenosylmethioninamine. Reaction R00178 (110315954, Amd1), as in step 2 of reaction sequence 11.
(4) S-Adenosylmethioninamine + Putrescine <=> Spermidine. Reaction R01920 (Srm), as in step 3 of reaction sequence 11.

[Reaction sequence 107]
(1) Octanoyl-[acp] <=> [Lipoyl-carrier protein E2]-N6-octanoyl-L-lysine. Octanoyl-[acp] + Lipoyl-carrier protein E2 <=> [Lipoyl-carrier protein E2]-N6-octanoyl-L-lysine + Acyl-carrier protein (R12427, EC 2.3.1.181). Catalysed by lipoyltransferase 1: Lipt1.
(2) [Lipoyl-carrier protein E2]-N6-octanoyl-L-lysine <=> Enzyme N6-(dihydrolipoyl)lysine. [Lipoyl-carrier protein E2]-N6-octanoyl-L-lysine + [Fe-S] cluster scaffold protein carrying a [4Fe-4S]2+ cluster + 2 S-Adenosyl-L-methionine + 2 Reduced [2Fe-2S] ferredoxin + 8 H+ <=> Enzyme N6-(dihydrolipoyl)lysine + [Fe-S] cluster scaffold protein + 2 Hydrogen sulfide + 4 Fe2+ + 2 L-Methionine + 2 5'-Deoxyadenosine + 2 Oxidized [2Fe-2S] ferredoxin (R12423, EC 2.8.1.8). Catalysed by lipoyl synthase: Lias.
(3) From the substrate of step 1: Octanoyl-[acp] <=> [Glycine cleavage system H]-N6-octanoyl-L-lysine. Reaction R12428 (Lipt2), as in step 1 of reaction sequence 83.
(4) [Glycine cleavage system H]-N6-octanoyl-L-lysine <=> Dihydrolipoylprotein. Reaction R12424 (Lias), as in step 2 of reaction sequence 83.

[Reaction sequence 108 (genes listed for only part of it)]
(1) Progesterone <=> 11-Deoxycorticosterone. Progesterone + [Reduced NADPH---hemoprotein reductase] + Oxygen <=> 11-Deoxycorticosterone + [Oxidized NADPH---hemoprotein reductase] + H2O (R02213, EC 1.14.14.16). Catalysed by steroid 21-monooxygenase: 110335614.
(2) 11-Deoxycorticosterone <=> Corticosterone. 11-Deoxycorticosterone + 2 Reduced ferredoxin + Oxygen + 2 H+ <=> Corticosterone + 2 Oxidized ferredoxin + H2O (R03851, EC 1.14.15.4). Catalysed by steroid 11beta-monooxygenase: 110334511, 110335023.
(3) Corticosterone <=> 18-Hydroxycorticosterone. Reaction R03262. No gene is listed for this step.
(4) 18-Hydroxycorticosterone <=> Aldosterone. Reaction R03263. No gene is listed for this step.

[Reaction sequence 109 (genes listed for only part of it)]
(1) Phosphatidate <=> CDP-diacylglycerol. CTP + Phosphatidate <=> Diphosphate + CDP-diacylglycerol (R01799, EC 2.7.7.41). Catalysed by phosphatidate cytidylyltransferase: Cds2 (110318143), Cds1 (110330763).
(2) CDP-diacylglycerol <=> Phosphatidylserine. Reaction R01800. No gene is listed for this step.
(3) Phosphatidylserine <=> Phosphatidylethanolamine. Phosphatidylserine <=> Phosphatidylethanolamine + CO2 (R02055, EC 4.1.1.65). Catalysed by phosphatidylserine decarboxylase: Pisd (110330257).

[Further reactions]
- Obtusifoliol <=> 4alpha-Methyl-5alpha-ergosta-8,14,24(28)-trien-3beta-ol. Obtusifoliol + 3 [Reduced NADPH---hemoprotein reductase] + 3 Oxygen <=> 4alpha-Methyl-5alpha-ergosta-8,14,24(28)-trien-3beta-ol + Formate + 3 [Oxidized NADPH---hemoprotein reductase] + 4 H2O (R05731, EC 1.14.14.154). Catalysed by sterol 14alpha-demethylase: 110316208.
- 4alpha-Methyl-5alpha-ergosta-8,14,24(28)-trien-3beta-ol <=> 4alpha-Methylfecosterol. 4alpha-Methyl-5alpha-ergosta-8,14,24(28)-trien-3beta-ol + NADPH + H+ <=> 4alpha-Methylfecosterol + NADP+ (R07483, EC 1.3.1.70). Catalysed by Delta14-sterol reductase: Tm7sf2.
- 4alpha-Methylfecosterol <=> 24-Methylenelophenol (R07484, EC 5.3.3.5). Catalysed by cholestenol Delta-isomerase: Ebp.
- Delta7-Avenasterol <=> 5-Dehydroavenasterol. Delta7-Avenasterol + 2 Ferrocytochrome b5 + Oxygen + 2 H+ <=> 5-Dehydroavenasterol + 2 Ferricytochrome b5 + 2 H2O (R07486, EC 1.14.19.20). Catalysed by Delta7-sterol 5-desaturase: Sc5d, 110334695.
- 5-Dehydroavenasterol <=> Isofucosterol (R07487, EC 1.3.1.21). Catalysed by 7-dehydrocholesterol reductase: Dhcr7.
- Isofucosterol <=> beta-Sitosterol. Isofucosterol + NADPH + H+ <=> beta-Sitosterol + NADP+ (R07488, EC 1.3.1.-). Catalysed by Delta24-sterol reductase: Dhcr24.
- Episterol <=> 5-Dehydroepisterol. Episterol + 2 Ferrocytochrome b5 + Oxygen + 2 H+ <=> 5-Dehydroepisterol + 2 Ferricytochrome b5 + 2 H2O (R07491, EC 1.14.19.20). Catalysed by Delta7-sterol 5-desaturase: Sc5d, 110334695.
- 5-Dehydroepisterol <=> 24-Methylenecholesterol (R07492, EC 1.3.1.21). Catalysed by 7-dehydrocholesterol reductase: Dhcr7.
- 24-Methylenecholesterol <=> Campesterol. 24-Methylenecholesterol + NADPH + H+ <=> Campesterol + NADP+ (R07493, EC 1.3.1.-). Catalysed by Delta24-sterol reductase: Dhcr24.
- (3S)-Citramalyl-CoA <=> Acetyl-CoA + Pyruvate (R00237, EC 4.1.3.25). Catalysed by (S)-citramalyl-CoA lyase: Clybl (110325551).
- OPC8-CoA <=> trans-2-Enoyl-OPC8-CoA. OPC8-CoA + FAD <=> trans-2-Enoyl-OPC8-CoA + FADH2 (R07888, EC 1.3.3.6). Catalysed by acyl-CoA oxidase: Acox3, Acox1.
- 3-Oxo-OPC8-CoA <=> OPC6-CoA. OPC6-CoA + Acetyl-CoA <=> CoA + 3-Oxo-OPC8-CoA (R07891, EC 2.3.1.16). Catalysed by acetyl-CoA acyltransferase 1: Acaa1, 110328451.
- OPC6-CoA <=> trans-2-Enoyl-OPC6-CoA. OPC6-CoA + FAD <=> trans-2-Enoyl-OPC6-CoA + FADH2 (R07892, EC 1.3.3.6). Catalysed by acyl-CoA oxidase: Acox3, Acox1.
- 3-Oxo-OPC6-CoA <=> OPC4-CoA. OPC4-CoA + Acetyl-CoA <=> CoA + 3-Oxo-OPC6-CoA (R07895, EC 2.3.1.16). Catalysed by acetyl-CoA acyltransferase 1: Acaa1, 110328451.
- OPC4-CoA <=> trans-2-Enoyl-OPC4-CoA. OPC4-CoA + FAD <=> trans-2-Enoyl-OPC4-CoA + FADH2 (R07896, EC 1.3.3.6). Catalysed by acyl-CoA oxidase: Acox3, Acox1.
- 3-Oxo-OPC4-CoA <=> (+)-7-Isojasmonic acid CoA. (+)-7-Isojasmonic acid CoA + Acetyl-CoA <=> CoA + 3-Oxo-OPC4-CoA (R07899, EC 2.3.1.16). Catalysed by acetyl-CoA acyltransferase 1: Acaa1, 110328451.
- Pyruvate <=> Oxaloacetate. ATP + Pyruvate + HCO3- <=> ADP + Orthophosphate + Oxaloacetate (R00344, EC 6.4.1.1). Catalysed by pyruvate carboxylase: Pc (110322171).
- Citrate <=> Acetyl-CoA. ATP + Citrate + CoA <=> ADP + Orthophosphate + Acetyl-CoA + Oxaloacetate (R00352, EC 2.3.3.8). Catalysed by ATP citrate (pro-S)-lyase: Acly (110332696).
- (2S)-Ethylmalonyl-CoA <=> (2R)-Ethylmalonyl-CoA (R09979, EC 5.1.99.1). Catalysed by methylmalonyl-CoA/ethylmalonyl-CoA epimerase: Mcee.
- 2-Oxoglutarate <=> L-Glutamate. L-Glutamate + NADP+ + H2O <=> 2-Oxoglutarate + Ammonia + NADPH + H+ (R00248, EC 1.4.1.3). Catalysed by glutamate dehydrogenase (NAD(P)+): Glud1 (110325247).
- D-Erythrose 4-phosphate + Glycerone phosphate <=> Sedoheptulose 1,7-bisphosphate. Sedoheptulose 1,7-bisphosphate <=> Glycerone phosphate + D-Erythrose 4-phosphate (R01829, EC 4.1.2.13). Catalysed by fructose-bisphosphate aldolase, class I: Aldoa, Aldob, Aldoc.
- 3-Methyl-2-oxobutanoic acid <=> L-Valine. L-Valine + 2-Oxoglutarate <=> 3-Methyl-2-oxobutanoic acid + L-Glutamate (R01214, EC 2.6.1.42). Catalysed by branched-chain amino acid aminotransferase: Bcat1, Bcat2.
- (S)-3-Methyl-2-oxopentanoic acid <=> L-Isoleucine. L-Isoleucine + 2-Oxoglutarate <=> (S)-3-Methyl-2-oxopentanoic acid + L-Glutamate (R02199, EC 2.6.1.42). Catalysed by branched-chain amino acid aminotransferase: Bcat1, Bcat2.
- D-Glycerate <=> 2-Phospho-D-glycerate. D-Glycerate + ATP <=> 2-Phospho-D-glycerate + ADP (R08572, EC 2.7.1.165). Catalysed by glycerate 2-kinase: Glyctk (110327870).
- L-Glutamate <=> L-Glutamyl-tRNA(Glu). tRNA(Glu) + L-Glutamate + ATP <=> L-Glutamyl-tRNA(Glu) + Diphosphate + AMP (R05578, EC 6.1.1.17). Catalysed by glutamyl-tRNA synthetase: Ears2 (110328839); bifunctional glutamyl/prolyl-tRNA synthetase: Eprs1 (110321198).
- Malonyl-[acp] methyl ester <=> 3-Ketoglutaryl-[acp] methyl ester. Malonyl-[acp] methyl ester + Malonyl-[acyl-carrier protein] <=> 3-Ketoglutaryl-[acp] methyl ester + CO2 + Acyl-carrier protein (R10115, EC 2.3.1.179). Catalysed by 3-oxoacyl-[acyl-carrier-protein] synthase II: Oxsm.
- Glutaryl-[acp] methyl ester <=> 3-Ketopimeloyl-[acp] methyl ester. Glutaryl-[acp] methyl ester + Malonyl-[acyl-carrier protein] <=> 3-Ketopimeloyl-[acp] methyl ester + CO2 + Acyl-carrier protein (R10119, EC 2.3.1.179). Catalysed by 3-oxoacyl-[acyl-carrier-protein] synthase II: Oxsm.
- Dodecanoyl-[acyl-carrier protein] <=> Dodecanoic acid. Dodecanoyl-[acyl-carrier protein] + H2O <=> Acyl-carrier protein + Dodecanoic acid (R04014, EC 3.1.2.21). Catalysed by medium-chain acyl-[acyl-carrier-protein] hydrolase: Olah (110334162).
- Uridine <=> alpha-D-Ribose 1-phosphate. Uridine + Orthophosphate <=> Uracil + alpha-D-Ribose 1-phosphate (R01876, EC 2.4.2.3). Catalysed by uridine phosphorylase: Upp2 (110317774), Upp1 (110330877).
- Riboflavin <=> FMN. ATP + Riboflavin <=> ADP + FMN (R00549, EC 2.7.1.26). Catalysed by riboflavin kinase: Rfk (110333440).
- FMN <=> FAD. ATP + FMN <=> Diphosphate + FAD (R00161, EC 2.7.7.2). Catalysed by FAD synthetase: Flad1 (110320088).
- 5-Methoxy-2-methyl-3-(all-trans-polyprenyl)benzene-1,4-diol <=> 3-Demethylubiquinol. 5-Methoxy-2-methyl-3-(all-trans-polyprenyl)benzene-1,4-diol + Reduced acceptor + Oxygen <=> 3-Demethylubiquinol + Acceptor + H2O (R12067, EC 1.14.99.60). Catalysed by 3-demethoxyubiquinol 3-hydroxylase: Coq7.
- L-Cystathionine <=> L-Homocysteine. L-Cystathionine + H2O <=> L-Homocysteine + Ammonia + Pyruvate (R01286, EC 4.4.1.13). Catalysed by kynurenine---oxoglutarate transaminase / cysteine-S-conjugate beta-lyase / glutamine---phenylpyruvate transaminase: Kyat1 (110318657), Kyat3 (110320405).
- L-Homocysteine <=> L-Methionine. 5-Methyltetrahydrofolate + L-Homocysteine <=> Tetrahydrofolate + L-Methionine (R00946, EC 2.1.1.13). Catalysed by 5-methyltetrahydrofolate--homocysteine methyltransferase: Mtr (110334254).
- Cob(II)yrinate a,c diamide <=> Adenosyl cobyrinate a,c diamide. 2 ATP + 2 Cob(II)yrinate a,c diamide + [Reduced NADPH---hemoprotein reductase] <=> 2 Triphosphate + 2 Adenosyl cobyrinate a,c diamide + [Oxidized NADPH---hemoprotein reductase] (R12184, EC 2.5.1.17). Catalysed by cob(I)alamin adenosyltransferase: Mmab (110313039).
- 5-Carboxy-2-pentenoyl-CoA <=> (3S)-3-Hydroxyadipyl-CoA. 5-Carboxy-2-pentenoyl-CoA + H2O <=> (3S)-3-Hydroxyadipyl-CoA (R06942, EC 4.2.1.17). Catalysed by enoyl-CoA hydratase: Echs1; enoyl-CoA hydratase / 3-hydroxyacyl-CoA dehydrogenase / 3,2-trans-enoyl-CoA isomerase: Ehhadh; enoyl-CoA hydratase / long-chain 3-hydroxyacyl-CoA dehydrogenase: Hadha.
- (3S)-3-Hydroxyadipyl-CoA <=> 3-Oxoadipyl-CoA. (3S)-3-Hydroxyadipyl-CoA + NAD+ <=> 3-Oxoadipyl-CoA + NADH + H+ (R06941, EC 1.1.1.35). Catalysed by 3-hydroxyacyl-CoA dehydrogenase: Hadh; enoyl-CoA hydratase / 3-hydroxyacyl-CoA dehydrogenase / 3,2-trans-enoyl-CoA isomerase: Ehhadh.
- D-Fructose 6-phosphate <=> D-Mannose 6-phosphate. D-Mannose 6-phosphate <=> D-Fructose 6-phosphate (R00772, EC 5.3.1.8). Catalysed by mannose-6-phosphate isomerase: Mpi (110328039).
- Oxaloacetate <=> L-Aspartate. L-Aspartate + 2-Oxoglutarate <=> Oxaloacetate + L-Glutamate (R00355, EC 2.6.1.1). Catalysed by aspartate aminotransferase, cytoplasmic: Got1, Got1l1; aspartate aminotransferase, mitochondrial: Got2.
- Pyruvate <=> L-Alanine. L-Alanine + 2-Oxoglutarate <=> Pyruvate + L-Glutamate (R00258, EC 2.6.1.2). Catalysed by alanine transaminase: Gpt (110334950), Gpt2 (110337340).
- L-Glutamate <=> N-Acetyl-L-glutamate. Acetyl-CoA + L-Glutamate <=> CoA + N-Acetyl-L-glutamate (R00259, EC 2.3.1.1). Catalysed by N-acetylglutamate synthase: Nags (110332410).
- 7,8-Dihydroneopterin 3'-triphosphate <=> 6-Carboxy-5,6,7,8-tetrahydropterin. 7,8-Dihydroneopterin 3'-triphosphate + H2O <=> 6-Carboxy-5,6,7,8-tetrahydropterin + Acetaldehyde + Triphosphate (R09959, EC 4.1.2.50). Catalysed by 6-pyruvoyltetrahydropterin/6-carboxytetrahydropterin synthase: Pts.
- Acetate <=> Acetyl-CoA. ATP + Acetate + CoA <=> AMP + Diphosphate + Acetyl-CoA (R00235, EC 6.2.1.1). Catalysed by acetyl-CoA synthetase: Acss2 (110317693), Acss1 (110318095).
- 2-Oxo-3-hydroxy-4-phosphobutanoate <=> O-Phospho-4-hydroxy-L-threonine. O-Phospho-4-hydroxy-L-threonine + 2-Oxoglutarate <=> 2-Oxo-3-hydroxy-4-phosphobutanoate + L-Glutamate (R05085, EC 2.6.1.52). Catalysed by phosphoserine aminotransferase: Psat1.
- Pyridoxine phosphate <=> Pyridoxal phosphate. Pyridoxine phosphate + Oxygen <=> Hydrogen peroxide + Pyridoxal phosphate (R00278, EC 1.4.3.5). Catalysed by pyridoxamine 5'-phosphate oxidase: Pnpo (110332205).
- Thiamin monophosphate <=> Thiamine. Thiamin monophosphate + H2O <=> Thiamine + Orthophosphate (R02135, EC 3.1.3.1, 3.1.3.2). Catalysed by alkaline phosphatase: 110321885, 110321909, 110322118, 110322154, Alpl; low molecular weight phosphotyrosine protein phosphatase: Acp1 (110324784), 110336841.
- Thiamine <=> Thiamin diphosphate. ATP + Thiamine <=> AMP + Thiamin diphosphate (R00619, EC 2.7.6.2). Catalysed by thiamine pyrophosphokinase: Tpk1 (110315962).
- L-Tryptophan <=> Tryptamine. L-Tryptophan <=> Tryptamine + CO2 (R00685, EC 4.1.1.105, 4.1.1.28). Catalysed by aromatic-L-amino-acid/L-tryptophan decarboxylase: Ddc.
- 2-trans,6-trans-Farnesal <=> Farnesoic acid. 2-trans,6-trans-Farnesal + NAD+ + H2O <=> Farnesoic acid + NADH + H+ (R08146, EC 1.2.1.3). Catalysed by aldehyde dehydrogenase (NAD+): Aldh2, Aldh1b1, 110331656.
- L-Threonine <=> 2-Oxobutanoate. L-Threonine <=> 2-Oxobutanoate + Ammonia (R00996, EC 4.3.1.19). Catalysed by L-serine/L-threonine ammonia-lyase: Sdsl (110313073), Sds (110313088).
- L-Cystathionine <=> L-Cysteine. L-Cystathionine + H2O <=> L-Cysteine + Ammonia + 2-Oxobutanoate (R01001, EC 4.4.1.1). Catalysed by cystathionine gamma-lyase: Cth (110320651).
- L-Tyrosine <=> Tyramine. L-Tyrosine <=> Tyramine + CO2 (R00736, EC 4.1.1.28). Catalysed by aromatic-L-amino-acid/L-tryptophan decarboxylase: Ddc.
- Ammonia <=> L-Glutamine. ATP + L-Glutamate + Ammonia <=> ADP + Orthophosphate + L-Glutamine (R00253, EC 6.3.1.2). Catalysed by glutamine synthetase: Glul (110321391).
- (2R)-3-Sulfolactate <=> 3-Sulfopyruvate. (2R)-3-Sulfolactate + NAD+ <=> 3-Sulfopyruvate + NADH + H+ (R07136, EC 1.1.1.37). Catalysed by malate dehydrogenase: Mdh1; malate dehydrogenase: Mdh2.
- N-Acetylornithine <=> L-Ornithine. N-Acetylornithine + H2O <=> Acetate + L-Ornithine (R00669, EC 3.5.1.14). Catalysed by aminoacylase: 110327471.
- L-Aspartate <=> beta-Alanine. L-Aspartate <=> beta-Alanine + CO2 (R00489, EC 4.1.1.11, 4.1.1.15). Catalysed by glutamate decarboxylase: Gad1, Gad2, 110326820; sulfinoalanine decarboxylase / aspartate 1-decarboxylase: Gadl1 (110328115), Csad (110334767).
- Acetoacetate <=> (R)-3-Hydroxybutanoate. (R)-3-Hydroxybutanoate + NAD+ <=> Acetoacetate + NADH + H+ (R01361, EC 1.1.1.30). Catalysed by 3-hydroxybutyrate dehydrogenase: Bdh1 (110329658).
- Sarcosine <=> Glycine. Sarcosine + H2O + Oxygen <=> Glycine + Formaldehyde + Hydrogen peroxide (R00610, EC 1.5.3.1). Catalysed by sarcosine oxidase / L-pipecolate oxidase: Pipox (110332417).
- L-Serine <=> Pyruvate. L-Serine <=> Pyruvate + Ammonia (R00220, EC 4.3.1.17, 4.3.1.19). Catalysed by L-serine/L-threonine ammonia-lyase: Sdsl, Sds.
- Spermine <=> 3-Aminopropanal. Spermine + Oxygen + H2O <=> Spermidine + 3-Aminopropanal + Hydrogen peroxide (R09076, EC 1.5.3.16). Catalysed by spermine oxidase: Smox (110317651).
- 3-Aminopropanal <=> beta-Alanine. 3-Aminopropanal + NAD+ + H2O <=> beta-Alanine + NADH + H+ (R00904, EC 1.2.1.3, 1.2.1.5). Catalysed by aldehyde dehydrogenase (NAD+): Aldh2, Aldh1b1, 110331656; aldehyde dehydrogenase (NAD(P)+): Aldh3b2 (110325520), 110327470, Aldh3a1 (110331990); aldehyde dehydrogenase family 9 member A1: Aldh9a1; aldehyde dehydrogenase family 7 member A1: Aldh7a1.
- Caffeine <=> 1,7-Dimethylxanthine. Caffeine + NADPH + Oxygen + H+ <=> 1,7-Dimethylxanthine + NADP+ + Formaldehyde + H2O (R07939, EC 1.14.14.1). Catalysed by cytochrome P450 family 1 subfamily A2: 110328034.
- dTDP-glucose <=> dTDP-4-oxo-6-deoxy-D-glucose. dTDP-glucose <=> dTDP-4-oxo-6-deoxy-D-glucose + H2O (R06513, EC 4.2.1.46). Catalysed by dTDP-glucose 4,6-dehydratase: Tgds (110325453).
- N-Acetyl-alpha-D-galactosamine 1-phosphate <=> UDP-N-acetyl-D-galactosamine. UTP + N-Acetyl-alpha-D-galactosamine 1-phosphate <=> Diphosphate + UDP-N-acetyl-D-galactosamine (R10183, EC 2.7.7.83). Catalysed by UDP-N-acetylglucosamine/UDP-N-acetylgalactosamine diphosphorylase: Uap1l1, Uap1.
- Glycerone <=> Glycerone phosphate. ATP + Glycerone <=> ADP + Glycerone phosphate (R01011, EC 2.7.1.29). Catalysed by triose/dihydroxyacetone kinase / FAD-AMP lyase (cyclizing): Tkfc (110321557).
- (S)-Malate <=> Pyruvate + CO2. (S)-Malate + NADP+ <=> Pyruvate + CO2 + NADPH + H+ (R00216, EC 1.1.1.40). Catalysed by malate dehydrogenase (oxaloacetate-decarboxylating)(NADP+): Me3 (110325160), Me1 (110327366).
- Sulfate <=> Adenylyl sulfate. ATP + Sulfate <=> Diphosphate + Adenylyl sulfate (R00529, EC 2.7.7.4). Catalysed by 3'-phosphoadenosine 5'-phosphosulfate synthase: Papss2 (110317841), Papss1 (110319727).
- Adenylyl sulfate <=> 3'-Phosphoadenylyl sulfate. ATP + Adenylyl sulfate <=> ADP + 3'-Phosphoadenylyl sulfate (R00509, EC 2.7.1.25). Catalysed by 3'-phosphoadenosine 5'-phosphosulfate synthase: Papss2, Papss1.
- 2,5-Dioxopentanoate <=> 2-Oxoglutarate. 2,5-Dioxopentanoate + NADP+ + H2O <=> 2-Oxoglutarate + NADPH + H+ (R00264, EC 1.2.1.3). Catalysed by aldehyde dehydrogenase (NAD+): Aldh2, Aldh1b1, 110331656.
- Phenylpyruvate <=> L-Phenylalanine. L-Phenylalanine + 2-Oxoglutarate <=> Phenylpyruvate + L-Glutamate (R00694, EC 2.6.1.1, 2.6.1.5). Catalysed by tyrosine aminotransferase: Tat; aspartate aminotransferase, cytoplasmic: Got1, Got1l1; aspartate aminotransferase, mitochondrial: Got2.
- alpha-D-Glucose 6-phosphate <=> D-Glucose 1-phosphate. D-Glucose 1-phosphate <=> alpha-D-Glucose 6-phosphate (R00959, EC 5.4.2.2). Catalysed by phosphoglucomutase: Pgm1; phosphoglucomutase / phosphopentomutase: Pgm2 (110330516).
- L-Glutamate 5-semialdehyde <=> L-Glutamate. L-Glutamate 5-semialdehyde + NADP+ + H2O <=> L-Glutamate + NADPH + H+ (R13148, EC 1.2.1.88). Catalysed by 1-pyrroline-5-carboxylate dehydrogenase: Aldh4a1 (110322887).
- D-Mannose 6-phosphate <=> 3-Deoxy-D-glycero-D-galacto-non-2-ulopyranosonate 9-phosphate. Phosphoenolpyruvate + D-Mannose 6-phosphate + H2O <=> 3-Deoxy-D-glycero-D-galacto-non-2-ulopyranosonate 9-phosphate + Orthophosphate (R11439, EC 2.5.1.132). Catalysed by sialic acid synthase: Nans.
- 3-Deoxy-D-glycero-D-galacto-non-2-ulopyranosonate <=> CMP-3-deoxy-D-glycero-D-galacto-non-2-ulopyranosonate. CTP + 3-Deoxy-D-glycero-D-galacto-non-2-ulopyranosonate <=> Diphosphate + CMP-3-deoxy-D-glycero-D-galacto-non-2-ulopyranosonate (R11441, EC 2.7.7.92). Catalysed by N-acylneuraminate/3-deoxy-D-glycero-D-galacto-nononate cytidylyltransferase: Cmas.
- UDP-glucuronate <=> UDP-D-xylose. UDP-glucuronate <=> UDP-D-xylose + CO2 (R01384, EC 4.1.1.35). Catalysed by UDP-glucuronate decarboxylase: Uxs1 (110321266).
- myo-Inositol <=> D-Glucuronate. myo-Inositol + Oxygen <=> D-Glucuronate + H2O (R01184, EC 1.13.99.1). Catalysed by inositol oxygenase: Miox (110335024).
- N-Acetyl-D-glucosamine <=> N-Acetyl-D-glucosamine 6-phosphate. ATP + N-Acetyl-D-glucosamine <=> ADP + N-Acetyl-D-glucosamine 6-phosphate (R01201, EC 2.7.1.59). Catalysed by N-acetylglucosamine kinase: Nagk (110316368).
- L-Ornithine <=> Putrescine. L-Ornithine <=> Putrescine + CO2 (R00670, EC 4.1.1.17). Catalysed by ornithine decarboxylase: 110320145, 110323716, Odc1 (110324234).
- Lc3Cer <=> Paragloboside. UDP-D-galactose + Lc3Cer <=> UDP + Paragloboside (R05977, EC 2.4.1.275, 2.4.1.-). Catalysed by beta-1,4-galactosyltransferase 1: B4galt1; beta-1,4-galactosyltransferase 2: B4galt2; beta-1,4-galactosyltransferase 3: B4galt3; beta-1,4-galactosyltransferase 4: B4galt4 (110329539).
- Hexadecanoic acid <=> Palmitoyl-CoA. ATP + Hexadecanoic acid + CoA <=> AMP + Palmitoyl-CoA + Diphosphate (R01280, EC 6.2.1.3). Catalysed by long-chain-fatty-acid---CoA ligase: Acsl4 (110313469), Acsl5 (110317632), Acsl3 (110321273), Acsl6 (110332134), Acsl1 (110336203); long-chain-fatty-acid---CoA ligase: Acsbg1 (110327969), 110335950, Acsbg2 (110335987).
- Ubiquinone + NADH + H+ => Ubiquinol + NAD+. Ubiquinone + NADH + H+ + 4 H+ <=> Ubiquinol + NAD+ + 4 H+ (R11945, EC 7.1.1.2). Catalysed by NADH-ubiquinone oxidoreductase chain 1: ND1 (36165356); NADH-ubiquinone oxidoreductase chain 2: ND2 (36165352); NADH-ubiquinone oxidoreductase chain 3: ND3 (36165337); NADH-ubiquinone oxidoreductase chain 4: ND4 (36165334); NADH-ubiquinone oxidoreductase chain 4L: ND4L (36165335); NADH-ubiquinone oxidoreductase chain 5: ND5 (36165330); NADH-ubiquinone oxidoreductase chain 6: ND6 (36165329); NADH dehydrogenase (ubiquinone) Fe-S protein 1: Ndufs1 (110321204); NADH dehydrogenase (ubiquinone) Fe-S protein 2: Ndufs2 (110321406); NADH dehydrogenase (ubiquinone) Fe-S protein 3: Ndufs3 (110318572); NADH dehydrogenase (ubiquinone) Fe-S protein 7: Ndufs7 (110326881); NADH dehydrogenase (ubiquinone) Fe-S protein 8: Ndufs8 (110327359); NADH dehydrogenase (ubiquinone) flavoprotein 1: Ndufv1 (110316888); NADH dehydrogenase (ubiquinone) flavoprotein 2: Ndufv2 (110335628).
- Ubiquinone + Succinate <=> Ubiquinol + Fumarate (R13223, EC 1.3.5.1). Catalysed by succinate dehydrogenase (ubiquinone) flavoprotein subunit: Sdha; succinate dehydrogenase (ubiquinone) iron-sulfur subunit: Sdhb.
- D-Ribose 5-phosphate <=> 5-Phospho-alpha-D-ribose 1-diphosphate. ATP + D-Ribose 5-phosphate <=> AMP + 5-Phospho-alpha-D-ribose 1-diphosphate (R01049, EC 2.7.6.1). Catalysed by ribose-phosphate pyrophosphokinase: Prps2 (110313367), Prps1 (110313407), Prps1l1 (110324698).

This pathway is Metabolic pathways - Mus pahari (shrew mouse).
KEGG pathway mpah01100
